Pathway: Metabolic pathways - Mycobacterium tuberculosis RGTB327 (part 4 of 7)
KEGG pathway mtg01100
Organism: Mycobacterium tuberculosis RGTB327 (Prokaryotes > Bacteria > Actinomycetota > Mycobacterium)
Derived from the reference map by orthology, which does not show that the pathway is active here.

Mycolic acid biosynthesis, meromycolic acid + alpha-carboxyacyl-CoA + trehalose => TMM => TDM/mAGP/GMM (module M00887, partly present):
Step 5: Trehalose monomycolate <=> Trehalose dimycolate. 2 Trehalose monomycolate <=> alpha,alpha-Trehalose + Trehalose dimycolate (R13277, EC 2.3.1.122). Catalysed by diacylglycerol O-acyltransferase / trehalose O-mycolyltransferase / mycolyltransferase Ag85: MRGA327_00840, MRGA327_23425.
Step 6: From the product of step 4: Trehalose monomycolate <=> mAGP. Trehalose monomycolate + AGP <=> alpha,alpha-Trehalose + mAGP (R13278, EC 2.3.1.-). Catalysed by diacylglycerol O-acyltransferase / trehalose O-mycolyltransferase / mycolyltransferase Ag85: MRGA327_00840, MRGA327_23425.
Step 7: From the product of step 4: Trehalose monomycolate + D-Glucose <=> Glucose monomycolate. Trehalose monomycolate + D-Glucose <=> alpha,alpha-Trehalose + Glucose monomycolate (R13280, EC 2.3.1.-). Catalysed by diacylglycerol O-acyltransferase / trehalose O-mycolyltransferase / mycolyltransferase Ag85: MRGA327_00840, MRGA327_23425.

Methylcitrate cycle (module M00982, partly present):
Step 1: Oxaloacetate + Propanoyl-CoA <=> 2-Methylcitrate. 2-Methylcitrate + CoA <=> Propanoyl-CoA + Oxaloacetate + H2O (R00931, EC 2.3.3.5). Catalysed by 2-methylcitrate synthase: MRGA327_07075.
Step 2: 2-Methylcitrate <=> 2-Methyl-trans-aconitate. Reaction R11263. No gene is listed for this step.
Step 3: 2-Methyl-trans-aconitate <=> (Z)-But-2-ene-1,2,3-tricarboxylate. Reaction R11264. No gene is listed for this step.
- Alternative to steps 2-3: 2-Methylcitrate <=> (Z)-But-2-ene-1,2,3-tricarboxylate. 2-Methylcitrate <=> (Z)-But-2-ene-1,2,3-tricarboxylate + H2O (R04424, EC 4.2.1.79). Catalysed by 2-methylcitrate dehydratase: MRGA327_07070.
Step 4: (Z)-But-2-ene-1,2,3-tricarboxylate <=> (2S,3R)-3-Hydroxybutane-1,2,3-tricarboxylate. Reaction R04425. No gene is listed for this step.
Step 5: (2S,3R)-3-Hydroxybutane-1,2,3-tricarboxylate <=> Succinate. (2S,3R)-3-Hydroxybutane-1,2,3-tricarboxylate <=> Pyruvate + Succinate (R00409, EC 4.1.3.30). Catalysed by isocitrate/methylisocitrate lyase: MRGA327_02950, MRGA327_11800, MRGA327_11805.
Step 6: Succinate <=> Fumarate. Reaction R02164 (sdhA, MRGA327_01580, sdhB, MRGA327_20435, MRGA327_09750, MRGA327_09755, MRGA327_09760), as in step 8 of module M00009.
Step 7: Fumarate <=> (S)-Malate. Reaction R01082. No gene is listed for this step.
Step 8: (S)-Malate <=> Oxaloacetate. Reaction R00342 (MRGA327_07780), as in step 10 of module M00009. Alternatively: Reaction R00361 (MRGA327_17475), as in step 10 of module M00009.

Shikimate pathway, phosphoenolpyruvate + erythrose-4P => chorismate (module M00022, partly present):
Step 1: Phosphoenolpyruvate + D-Erythrose 4-phosphate <=> 2-Dehydro-3-deoxy-D-arabino-heptonate 7-phosphate. Phosphoenolpyruvate + D-Erythrose 4-phosphate + H2O <=> 2-Dehydro-3-deoxy-D-arabino-heptonate 7-phosphate + Orthophosphate (R01826, EC 2.5.1.54). Catalysed by 3-deoxy-7-phosphoheptulonate synthase: MRGA327_13445.
Step 2: 2-Dehydro-3-deoxy-D-arabino-heptonate 7-phosphate <=> 3-Dehydroquinate. 2-Dehydro-3-deoxy-D-arabino-heptonate 7-phosphate <=> 3-Dehydroquinate + Orthophosphate (R03083, EC 4.2.3.4). Catalysed by 3-dehydroquinate synthase: aroB (MRGA327_15650).
Step 3: 3-Dehydroquinate <=> 3-Dehydroshikimate. 3-Dehydroquinate <=> 3-Dehydroshikimate + H2O (R03084, EC 4.2.1.10). Catalysed by 3-dehydroquinate dehydratase II: MRGA327_15645.
Step 4: 3-Dehydroshikimate <=> Shikimate. Reaction R02413. No gene is listed for this step.
Step 5: Shikimate <=> Shikimate 3-phosphate. ATP + Shikimate <=> ADP + Shikimate 3-phosphate (R02412, EC 2.7.1.71). Catalysed by shikimate kinase: aroK (MRGA327_15655).
Step 6: Shikimate 3-phosphate <=> 5-O-(1-Carboxyvinyl)-3-phosphoshikimate. Phosphoenolpyruvate + Shikimate 3-phosphate <=> Orthophosphate + 5-O-(1-Carboxyvinyl)-3-phosphoshikimate (R03460, EC 2.5.1.19). Catalysed by 3-phosphoshikimate 1-carboxyvinyltransferase: MRGA327_19865.
Step 7: 5-O-(1-Carboxyvinyl)-3-phosphoshikimate <=> Chorismate. Reaction R01714. No gene is listed for this step.

Glyoxylate cycle (module M00012, partly present):
Step 1: Acetyl-CoA + Oxaloacetate <=> Citrate. Reaction R00351 (gltA, MRGA327_07075), as in step 1 of module M00009.
Step 2: Citrate <=> cis-Aconitate. Reaction R01325. No gene is listed for this step.
Step 3: cis-Aconitate <=> Isocitrate. Reaction R01900. No gene is listed for this step.
Step 4: Isocitrate <=> Glyoxylate. Isocitrate <=> Succinate + Glyoxylate (R00479, EC 4.1.3.1). Catalysed by isocitrate/methylisocitrate lyase: MRGA327_02950, MRGA327_11800, MRGA327_11805.
Step 5: Acetyl-CoA + Glyoxylate <=> (S)-Malate. (S)-Malate + CoA <=> Acetyl-CoA + H2O + Glyoxylate (R00472, EC 2.3.3.9). Catalysed by malate synthase: MRGA327_11360.
Step 6: (S)-Malate <=> Oxaloacetate. Reaction R00342 (MRGA327_07780), as in step 10 of module M00009.

NAD biosynthesis, aspartate => quinolinate => NAD (module M00115, partly present):
Step 1: L-Aspartate <=> Iminoaspartate. L-Aspartate + Oxygen <=> Iminoaspartate + Hydrogen peroxide (R00481, EC 1.4.3.16). Catalysed by L-aspartate oxidase: MRGA327_09920.
Step 2: Iminoaspartate <=> Quinolinate. Reaction R04292. No gene is listed for this step.
Step 3: Quinolinate <=> Nicotinate D-ribonucleotide. Nicotinate D-ribonucleotide + Diphosphate + CO2 <=> Quinolinate + 5-Phospho-alpha-D-ribose 1-diphosphate (R03348, EC 2.4.2.19). Catalysed by nicotinate-nucleotide pyrophosphorylase (carboxylating): MRGA327_09925.
Step 4: Nicotinate D-ribonucleotide <=> Deamino-NAD+. ATP + Nicotinate D-ribonucleotide <=> Diphosphate + Deamino-NAD+ (R03005, EC 2.7.7.1, 2.7.7.18). Catalysed by nicotinate-nucleotide adenylyltransferase: nadD (MRGA327_14935); HTH-type transcriptional regulator, transcriptional repressor of NAD biosynthesis genes: MRGA327_01340.
Step 5: Deamino-NAD+ <=> NAD+. ATP + Deamino-NAD+ + L-Glutamine + H2O <=> AMP + Diphosphate + NAD+ + L-Glutamate (R00257, EC 6.3.5.1). Catalysed by NAD+ synthase (glutamine-hydrolysing): nadE (MRGA327_15040).

Trehalose biosynthesis, D-glucose-1P => trehalose (module M00565, partly present):
Step 1: D-Glucose 1-phosphate <=> ADP-glucose. Reaction R00948 (glgC), as in step 3 of module M00854.
Step 2: ADP-glucose <=> Amylose. Reaction R02421. No gene is listed for this step.
Step 3: Amylose <=> Starch. Reaction R02110 (MRGA327_18625), as in step 5 of module M00854.
Step 4: Starch <=> Maltodextrin. Reaction R11261. No gene is listed for this step.
Step 5: Maltodextrin <=> 1-alpha-D-[(1->4)-alpha-D-Glucosyl](n-1)-alpha-D-glucopyranoside (R01824, EC 5.4.99.15). Catalysed by (1->4)-alpha-D-glucan 1-alpha-D-glucosylmutase: MRGA327_09800.
Step 6: 1-alpha-D-[(1->4)-alpha-D-Glucosyl](n-1)-alpha-D-glucopyranoside <=> alpha,alpha-Trehalose. 1-alpha-D-[(1->4)-alpha-D-Glucosyl](n-1)-alpha-D-glucopyranoside + H2O <=> alpha,alpha-Trehalose + Maltodextrin (R11256, EC 3.2.1.141). Catalysed by maltooligosyltrehalose trehalohydrolase: MRGA327_09795.

Molybdenum cofactor biosynthesis, GTP => molybdenum cofactor (module M00880, partly present):
Step 1: GTP <=> (8S)-3',8-Cyclo-7,8-dihydroguanosine 5'-triphosphate. GTP + S-Adenosyl-L-methionine + Reduced acceptor <=> (8S)-3',8-Cyclo-7,8-dihydroguanosine 5'-triphosphate + 5'-Deoxyadenosine + L-Methionine + Acceptor (R09394, EC 4.1.99.22). Catalysed by GTP 3',8-cyclase: moaA (MRGA327_05455), MRGA327_19125.
Step 2: (8S)-3',8-Cyclo-7,8-dihydroguanosine 5'-triphosphate <=> Precursor Z. (8S)-3',8-Cyclo-7,8-dihydroguanosine 5'-triphosphate + H2O <=> Precursor Z + Diphosphate (R11372, EC 4.6.1.17). Catalysed by cyclic pyranopterin monophosphate synthase: moaC (MRGA327_05425), moaC (MRGA327_19135), moaC (MRGA327_20490).
Step 3: Precursor Z <=> Molybdopterin. Precursor Z + 2 Thiocarboxy-[sulfur-carrier protein] <=> Molybdopterin + 2 Sulfur-carrier protein (R09395, EC 2.8.1.12). Catalysed by molybdopterin synthase catalytic subunit: MRGA327_05435, MRGA327_19180.
Step 4: Molybdopterin <=> Adenylated molybdopterin. Reaction R09726. No gene is listed for this step.
Step 5: Adenylated molybdopterin <=> Molybdoenzyme molybdenum cofactor. Adenylated molybdopterin + Molybdate <=> Molybdoenzyme molybdenum cofactor + AMP + H2O (R09735, EC 2.10.1.1). Catalysed by molybdopterin molybdotransferase: MRGA327_02780.

Ergothioneine biosynthesis, bacteria, histidine => ergothioneine (module M01062, partly present):
Step 1: L-Glutamate + L-Cysteine <=> gamma-L-Glutamyl-L-cysteine. ATP + L-Glutamate + L-Cysteine <=> ADP + Orthophosphate + gamma-L-Glutamyl-L-cysteine (R00894, EC 6.3.2.2). Catalysed by glutamate---cysteine ligase: MRGA327_22815.
Step 2: New starting compound: L-Histidine <=> Hercynine. L-Histidine + 3 S-Adenosyl-L-methionine + H+ <=> Hercynine + 3 S-Adenosyl-L-homocysteine (R01169, EC 2.1.1.44). Catalysed by L-histidine Nalpha-methyltransferase: MRGA327_22795.
Step 3: gamma-L-Glutamyl-L-cysteine + Hercynine <=> gamma-L-Glutamyl-S-(hercyn-2-yl)-L-cysteine S-oxide. Reaction R11013. No gene is listed for this step.
Step 4: gamma-L-Glutamyl-S-(hercyn-2-yl)-L-cysteine S-oxide <=> S-(Hercyn-2-yl)-L-cysteine S-oxide. gamma-L-Glutamyl-S-(hercyn-2-yl)-L-cysteine S-oxide + H2O <=> S-(Hercyn-2-yl)-L-cysteine S-oxide + L-Glutamate (R11021, EC 3.5.1.118). Catalysed by gamma-glutamyl hercynylcysteine S-oxide hydrolase: MRGA327_22800.
Step 5: S-(Hercyn-2-yl)-L-cysteine S-oxide <=> Ergothioneine. S-(Hercyn-2-yl)-L-cysteine S-oxide + Reduced acceptor <=> Ergothioneine + Pyruvate + Ammonia + Acceptor (R11023, EC 4.4.1.36). Catalysed by hercynylcysteine S-oxide lyase: MRGA327_22790.

Phenylalanine biosynthesis, chorismate => phenylpyruvate => phenylalanine (module M00024, partly present):
Step 1: Chorismate <=> Prephenate (R01715, EC 5.4.99.5). Catalysed by chorismate mutase: MRGA327_05960, MRGA327_11635.
Step 2: Prephenate <=> Phenylpyruvate. Prephenate <=> Phenylpyruvate + H2O + CO2 (R01373, EC 4.2.1.51). Catalysed by prephenate dehydratase: MRGA327_23635.
Step 3: Phenylpyruvate <=> L-Phenylalanine. L-Phenylalanine + 2-Oxoglutarate <=> Phenylpyruvate + L-Glutamate (R00694, EC 2.6.1.9). Catalysed by histidinol-phosphate aminotransferase: MRGA327_09945, MRGA327_13770, MRGA327_23240.

Tyrosine biosynthesis, chorismate => HPP => tyrosine (module M00025, partly present):
Step 1: Chorismate <=> Prephenate. Reaction R01715 (MRGA327_05960, MRGA327_11635), as in step 1 of module M00024.
Step 2: Prephenate <=> 3-(4-Hydroxyphenyl)pyruvate. Prephenate + NAD+ <=> 3-(4-Hydroxyphenyl)pyruvate + CO2 + NADH + H+ (R01728, EC 1.3.1.12). Catalysed by prephenate dehydrogenase: MRGA327_23125.
Step 3: 3-(4-Hydroxyphenyl)pyruvate <=> L-Tyrosine. L-Tyrosine + 2-Oxoglutarate <=> 3-(4-Hydroxyphenyl)pyruvate + L-Glutamate (R00734, EC 2.6.1.9). Catalysed by histidinol-phosphate aminotransferase: MRGA327_09945, MRGA327_13770, MRGA327_23240.

GABA (gamma-Aminobutyrate) shunt (module M00027, partly present):
Step 1: L-Glutamate <=> 4-Aminobutanoate. Reaction R00261. No gene is listed for this step.
Step 2: 4-Aminobutanoate <=> Succinate semialdehyde. 4-Aminobutanoate + 2-Oxoglutarate <=> Succinate semialdehyde + L-Glutamate (R01648, EC 2.6.1.19). Catalysed by 4-aminobutyrate aminotransferase / (S)-3-amino-2-methylpropionate transaminase / 5-aminovalerate transaminase: MRGA327_15945.
Step 3: Succinate semialdehyde <=> Succinate. Succinate semialdehyde + NAD+ + H2O <=> Succinate + NADH + H+ (R00713, EC 1.2.1.16). Catalysed by succinate-semialdehyde dehydrogenase / glutarate-semialdehyde dehydrogenase: gabD1 (MRGA327_01485), gabD2 (MRGA327_10735). Alternatively: Succinate semialdehyde + NADP+ + H2O <=> Succinate + NADPH + H+ (R00714, EC 1.2.1.16, 1.2.1.79). Catalysed by succinate-semialdehyde dehydrogenase / glutarate-semialdehyde dehydrogenase: gabD1, gabD2.

Adenine ribonucleotide biosynthesis, IMP => ADP,ATP (module M00049, partly present):
Step 1: IMP <=> N6-(1,2-Dicarboxyethyl)-AMP. Reaction R01135. No gene is listed for this step.
Step 2: N6-(1,2-Dicarboxyethyl)-AMP <=> AMP. N6-(1,2-Dicarboxyethyl)-AMP <=> Fumarate + AMP (R01083, EC 4.3.2.2). Catalysed by adenylosuccinate lyase: MRGA327_04840.
Step 3: AMP <=> ADP. ATP + AMP <=> 2 ADP (R00127, EC 2.7.4.3). Catalysed by adenylate kinase: adk (MRGA327_04565).
Step 4: ADP <=> ATP. ATP + NDP <=> ADP + Nucleoside triphosphate (R00331, EC 2.7.4.6). Catalysed by nucleoside-diphosphate kinase: ndk.

C1-unit interconversion, prokaryotes (module M00140, partly present):
Step 1: Tetrahydrofolate <=> 5,10-Methylenetetrahydrofolate. 5,10-Methylenetetrahydrofolate + Glycine + H2O <=> Tetrahydrofolate + L-Serine (R00945, EC 2.1.2.1). Catalysed by glycine hydroxymethyltransferase: glyA (MRGA327_00455), glyA (MRGA327_06845).
Step 2: 5,10-Methylenetetrahydrofolate <=> 5,10-Methenyltetrahydrofolate. 5,10-Methylenetetrahydrofolate + NADP+ <=> 5,10-Methenyltetrahydrofolate + NADPH (R01220, EC 1.5.1.5). Catalysed by methylenetetrahydrofolate dehydrogenase (NADP+) / methenyltetrahydrofolate cyclohydrolase: MRGA327_20700.
Step 3: 5,10-Methenyltetrahydrofolate <=> 10-Formyltetrahydrofolate. 5,10-Methenyltetrahydrofolate + H2O <=> 10-Formyltetrahydrofolate + H+ (R01655, EC 3.5.4.9). Catalysed by methylenetetrahydrofolate dehydrogenase (NADP+) / methenyltetrahydrofolate cyclohydrolase: MRGA327_20700.
Step 4: 10-Formyltetrahydrofolate <=> Tetrahydrofolate. Reaction R00943. No gene is listed for this step.

Assimilatory sulfate reduction, sulfate => H2S (module M00176, partly present):
Step 1: Sulfate <=> Adenylyl sulfate. ATP + Sulfate <=> Diphosphate + Adenylyl sulfate (R00529, EC 2.7.7.4). Catalysed by bifunctional enzyme CysN/CysC: MRGA327_08055; sulfate adenylyltransferase subunit 2: MRGA327_08050.
Step 2: Adenylyl sulfate <=> 3'-Phosphoadenylyl sulfate. ATP + Adenylyl sulfate <=> ADP + 3'-Phosphoadenylyl sulfate (R00509, EC 2.7.1.25). Catalysed by bifunctional enzyme CysN/CysC: MRGA327_08055.
Step 3: 3'-Phosphoadenylyl sulfate <=> Sulfite. Reaction R02021. No gene is listed for this step.
Step 4: Sulfite <=> Hydrogen sulfide. Hydrogen sulfide + 6 Oxidized ferredoxin + 3 H2O <=> Sulfite + 6 Reduced ferredoxin + 6 H+ (R00859, EC 1.8.7.1). Catalysed by sulfite reductase (ferredoxin): MRGA327_14750.

Isoleucine biosynthesis, pyruvate => 2-oxobutanoate (module M00535, partly present):
Step 1: Pyruvate <=> (R)-2-Methylmalate. Reaction R07399. No gene is listed for this step.
Step 2: (R)-2-Methylmalate <=> 2-Methylmaleate. (R)-2-Methylmalate <=> 2-Methylmaleate + H2O (R03896, EC 4.2.1.35). Catalysed by 3-isopropylmalate/(R)-2-methylmalate dehydratase large subunit: MRGA327_18375; 3-isopropylmalate/(R)-2-methylmalate dehydratase small subunit: leuD.
Step 3: 2-Methylmaleate <=> D-erythro-3-Methylmalate. 2-Methylmaleate + H2O <=> D-erythro-3-Methylmalate (R03898, EC 4.2.1.35). Catalysed by 3-isopropylmalate/(R)-2-methylmalate dehydratase large subunit: MRGA327_18375; 3-isopropylmalate/(R)-2-methylmalate dehydratase small subunit: leuD.
Step 4: D-erythro-3-Methylmalate <=> 2-Oxobutanoate. 2-Oxobutanoate + CO2 + NADH + H+ <=> D-erythro-3-Methylmalate + NAD+ (R00994, EC 1.1.1.85). Catalysed by 3-isopropylmalate dehydrogenase: MRGA327_18410.

Dissimilatory nitrate reduction, nitrate => ammonia (module M00530, partly present):
Step 1: Nitrate <=> Nitrite. Nitrite + Acceptor + H2O <=> Nitrate + Reduced acceptor (R00798, EC 1.7.99.-). Catalysed by nitrate reductase / nitrite oxidoreductase, alpha subunit: MRGA327_07325, MRGA327_10765; nitrate reductase / nitrite oxidoreductase, beta subunit: MRGA327_07330; nitrate reductase gamma subunit: MRGA327_07340. Alternatively: Nitrate + Hydroquinone <=> Nitrite + Quinone + H2O (R09497, EC 1.7.5.1). Catalysed by nitrate reductase / nitrite oxidoreductase, alpha subunit: MRGA327_07325, MRGA327_10765; nitrate reductase / nitrite oxidoreductase, beta subunit: MRGA327_07330; nitrate reductase gamma subunit: MRGA327_07340.
Step 2: Nitrite <=> Ammonia. Ammonia + 3 NAD+ + 2 H2O <=> Nitrite + 3 NADH + 3 H+ (R00787, EC 1.7.1.15). Catalysed by nitrite reductase (NADH) small subunit: MRGA327_01625.

Thiamine salvage pathway, HMP/HET => TMP (module M00899, partly present):
Step 1: 5-(2-Hydroxyethyl)-4-methylthiazole <=> 4-Methyl-5-(2-phosphooxyethyl)thiazole. Reaction R04448. No gene is listed for this step.
Step 2: New starting compound: 4-Amino-5-hydroxymethyl-2-methylpyrimidine <=> 4-Amino-2-methyl-5-(phosphooxymethyl)pyrimidine. ATP + 4-Amino-5-hydroxymethyl-2-methylpyrimidine <=> ADP + 4-Amino-2-methyl-5-(phosphooxymethyl)pyrimidine (R03471, EC 2.7.1.49). Catalysed by hydroxymethylpyrimidine/phosphomethylpyrimidine kinase: MRGA327_02680.
Step 3: 4-Amino-2-methyl-5-(phosphooxymethyl)pyrimidine <=> 4-Amino-5-hydroxymethyl-2-methylpyrimidine diphosphate. Reaction R04509 (MRGA327_02680), as in step 7 of module M00895.
Step 4: 4-Amino-5-hydroxymethyl-2-methylpyrimidine diphosphate + 4-Methyl-5-(2-phosphooxyethyl)thiazole <=> Thiamin monophosphate. 4-Amino-5-hydroxymethyl-2-methylpyrimidine diphosphate + 4-Methyl-5-(2-phosphooxyethyl)thiazole <=> Diphosphate + Thiamin monophosphate (R03223, EC 2.5.1.3). Catalysed by thiamine-phosphate pyrophosphorylase: thiE.

GDP-DDmanHep biosynthesis, sedoheptulose-7P => GDP-DDmanHep (module M01028, partly present):
Step 1: Sedoheptulose 7-phosphate <=> D-glycero-alpha-D-manno-Heptose 7-phosphate (R09769, EC 5.3.1.28). Catalysed by D-sedoheptulose 7-phosphate isomerase: MRGA327_00745.
Step 2: D-glycero-alpha-D-manno-Heptose 7-phosphate <=> D-glycero-alpha-D-manno-Heptose 1,7-bisphosphate. D-glycero-alpha-D-manno-Heptose 7-phosphate + ATP <=> D-glycero-alpha-D-manno-Heptose 1,7-bisphosphate + ADP (R09770, EC 2.7.1.168). Catalysed by D-glycero-alpha-D-manno-heptose-7-phosphate kinase: MRGA327_00755.
Step 3: D-glycero-alpha-D-manno-Heptose 1,7-bisphosphate <=> D-glycero-alpha-D-manno-Heptose 1-phosphate. D-glycero-alpha-D-manno-Heptose 1,7-bisphosphate + H2O <=> D-glycero-alpha-D-manno-Heptose 1-phosphate + Orthophosphate (R09771, EC 3.1.3.83). Catalysed by D-glycero-D-manno-heptose 1,7-bisphosphate phosphatase: MRGA327_00750.
Step 4: D-glycero-alpha-D-manno-Heptose 1-phosphate <=> GDP-D-glycero-alpha-D-manno-heptose. Reaction R09772. No gene is listed for this step.

Methionine degradation (module M00035, partly present):
Step 1: L-Methionine <=> S-Adenosyl-L-methionine. Orthophosphate + Diphosphate + S-Adenosyl-L-methionine <=> ATP + L-Methionine + H2O (R00177, EC 2.5.1.6). Catalysed by S-adenosylmethionine synthetase: MRGA327_08720.
Step 2: S-Adenosyl-L-methionine <=> S-Adenosyl-L-homocysteine. Reaction R04858. No gene is listed for this step.
Step 3: S-Adenosyl-L-homocysteine <=> L-Homocysteine. Reaction R00192. No gene is listed for this step.
Step 4: L-Serine + L-Homocysteine <=> L-Cystathionine. L-Serine + L-Homocysteine <=> L-Cystathionine + H2O (R01290, EC 4.2.1.22). Catalysed by cystathionine beta-synthase: MRGA327_06725.

GABA biosynthesis, eukaryotes, putrescine => GABA (module M00135, partly present):
Step 1: Putrescine <=> N-Acetylputrescine. Reaction R01156. No gene is listed for this step.
Step 2: N-Acetylputrescine <=> N4-Acetylaminobutanal. N-Acetylputrescine + H2O + Oxygen <=> N4-Acetylaminobutanal + Ammonia + Hydrogen peroxide (R04025, EC 1.4.3.4). Catalysed by monoamine oxidase: MRGA327_19495.
Step 3: N4-Acetylaminobutanal <=> 4-Acetamidobutanoate. N4-Acetylaminobutanal + NAD+ + H2O <=> 4-Acetamidobutanoate + NADH + H+ (R05050, EC 1.2.1.3). Catalysed by aldehyde dehydrogenase (NAD+): MRGA327_00935, MRGA327_01410, MRGA327_04780.
Step 4: 4-Acetamidobutanoate <=> 4-Aminobutanoate. Reaction R01987. No gene is listed for this step.

Propanoyl-CoA metabolism, propanoyl-CoA => succinyl-CoA (module M00741, partly present):
Step 1: Propanoyl-CoA <=> (S)-Methylmalonyl-CoA. ATP + Propanoyl-CoA + HCO3- <=> ADP + Orthophosphate + (S)-Methylmalonyl-CoA (R01859, EC 6.4.1.3). Catalysed by acetyl-CoA/propionyl-CoA/long-chain acyl-CoA carboxylase, biotin carboxylase, biotin carboxyl carrier protein: MRGA327_20215; acetyl-CoA/propionyl-CoA carboxylase carboxyl transferase subunit: MRGA327_13875; propionyl-CoA/long-chain acyl-CoA carboxylase carboxyl transferase subunit: MRGA327_20190; acyl-CoA carboxylase epsilon subunit: MRGA327_20195.
Step 2: (S)-Methylmalonyl-CoA <=> (R)-Methylmalonyl-CoA. (R)-Methylmalonyl-CoA <=> (S)-Methylmalonyl-CoA (R02765, EC 5.1.99.1). Catalysed by methylmalonyl-CoA/ethylmalonyl-CoA epimerase: MRGA327_08280.
Step 3: (R)-Methylmalonyl-CoA <=> Succinyl-CoA. Reaction R00833. No gene is listed for this step.

Phosphatidylethanolamine (PE) biosynthesis, PA => PS => PE (module M00093, partly present):
Step 1: Phosphatidate <=> CDP-diacylglycerol. CTP + Phosphatidate <=> Diphosphate + CDP-diacylglycerol (R01799, EC 2.7.7.41). Catalysed by phosphatidate cytidylyltransferase: MRGA327_17650.
Step 2: CDP-diacylglycerol <=> Phosphatidylserine. CDP-diacylglycerol + L-Serine <=> CMP + Phosphatidylserine (R01800, EC 2.7.8.8). Catalysed by CDP-diacylglycerol---serine O-phosphatidyltransferase: MRGA327_02765.
Step 3: Phosphatidylserine <=> Phosphatidylethanolamine. Reaction R02055. No gene is listed for this step.

Glycogen degradation, glycogen => glucose-6P (module M00855, partly present):
Step 1: Starch <=> D-Glucose 1-phosphate. Starch + Orthophosphate <=> Amylose + D-Glucose 1-phosphate (R02111, EC 2.4.1.1). Catalysed by glycogen phosphorylase: MRGA327_08330; 4-alpha-glucanotransferase: MRGA327_11055.
Step 2: D-Glucose 1-phosphate <=> D-Glucose 6-phosphate (R08639, EC 5.4.2.2). Catalysed by phosphoglucomutase: MRGA327_18865.

Further reactions:
- Acetoacetyl-[acp] <=> (3R)-3-Hydroxybutanoyl-[acyl-carrier protein]. (3R)-3-Hydroxybutanoyl-[acyl-carrier protein] + NADP+ <=> Acetoacetyl-[acp] + NADPH + H+ (R04533, EC 1.1.1.100). Catalysed by 3-oxoacyl-[acyl-carrier protein] reductase: fabG (MRGA327_08455).
- 3-Oxohexanoyl-[acp] <=> (3R)-3-Hydroxyhexanoyl-[acyl-carrier protein]. (3R)-3-Hydroxyhexanoyl-[acyl-carrier protein] + NADP+ <=> 3-Oxohexanoyl-[acp] + NADPH + H+ (R04953, EC 1.1.1.100). Catalysed by 3-oxoacyl-[acyl-carrier protein] reductase: fabG.
- 3-Oxooctanoyl-[acp] <=> (3R)-3-Hydroxyoctanoyl-[acyl-carrier protein]. (3R)-3-Hydroxyoctanoyl-[acyl-carrier protein] + NADP+ <=> 3-Oxooctanoyl-[acp] + NADPH + H+ (R04536, EC 1.1.1.100). Catalysed by 3-oxoacyl-[acyl-carrier protein] reductase: fabG.
- 3-Oxodecanoyl-[acp] <=> (3R)-3-Hydroxydecanoyl-[acyl-carrier protein]. (3R)-3-Hydroxydecanoyl-[acyl-carrier protein] + NADP+ <=> 3-Oxodecanoyl-[acp] + NADPH (R04534, EC 1.1.1.100). Catalysed by 3-oxoacyl-[acyl-carrier protein] reductase: fabG.
- 3-Oxododecanoyl-[acp] <=> (3R)-3-Hydroxydodecanoyl-[acyl-carrier protein]. (3R)-3-Hydroxydodecanoyl-[acyl-carrier protein] + NADP+ <=> 3-Oxododecanoyl-[acp] + NADPH + H+ (R04964, EC 1.1.1.100). Catalysed by 3-oxoacyl-[acyl-carrier protein] reductase: fabG.
- 3-Oxotetradecanoyl-[acp] <=> (3R)-3-Hydroxytetradecanoyl-[acyl-carrier protein]. (3R)-3-Hydroxytetradecanoyl-[acyl-carrier protein] + NADP+ <=> 3-Oxotetradecanoyl-[acp] + NADPH + H+ (R04566, EC 1.1.1.100). Catalysed by 3-oxoacyl-[acyl-carrier protein] reductase: fabG.
- 3-Oxohexadecanoyl-[acp] <=> (3R)-3-Hydroxypalmitoyl-[acyl-carrier protein]. (3R)-3-Hydroxypalmitoyl-[acyl-carrier protein] + NADP+ <=> 3-Oxohexadecanoyl-[acp] + NADPH + H+ (R04543, EC 1.1.1.100). Catalysed by 3-oxoacyl-[acyl-carrier protein] reductase: fabG.
- (25R)-3alpha,7alpha,12alpha-Trihydroxy-5beta-cholestan-26-oyl-CoA <=> (25S)-3alpha,7alpha,12alpha-Trihydroxy-5beta-cholestan-26-oyl-CoA (R08734, EC 5.1.99.4). Catalysed by alpha-methylacyl-CoA racemase: MRGA327_05370.
- (25R)-3alpha,7alpha-Dihydroxy-5beta-cholestanoyl-CoA <=> (25S)-3alpha,7alpha-Dihydroxy-5beta-cholestanoyl-CoA (R08739, EC 5.1.99.4). Catalysed by alpha-methylacyl-CoA racemase: MRGA327_05370.
- Obtusifoliol <=> 4alpha-Methyl-5alpha-ergosta-8,14,24(28)-trien-3beta-ol. Obtusifoliol + 3 [Reduced NADPH---hemoprotein reductase] + 3 Oxygen <=> 4alpha-Methyl-5alpha-ergosta-8,14,24(28)-trien-3beta-ol + Formate + 3 [Oxidized NADPH---hemoprotein reductase] + 4 H2O (R05731, EC 1.14.14.154). Catalysed by sterol 14alpha-demethylase: MRGA327_04755.
- 3-Hydroxypropionyl-CoA <=> Propenoyl-CoA. 3-Hydroxypropionyl-CoA <=> Propenoyl-CoA + H2O (R03045, EC 4.2.1.17). Catalysed by enoyl-CoA hydratase: MRGA327_06690, MRGA327_09220, MRGA327_15330, MRGA327_18670; 3-hydroxyacyl-CoA dehydrogenase / enoyl-CoA hydratase / 3-hydroxybutyryl-CoA epimerase: MRGA327_05395.
- Lanosterol <=> 4,4-Dimethyl-5alpha-cholesta-8,14,24-trien-3beta-ol. Lanosterol + 3 [Reduced NADPH---hemoprotein reductase] + 3 Oxygen <=> 4,4-Dimethyl-5alpha-cholesta-8,14,24-trien-3beta-ol + Formate + 3 [Oxidized NADPH---hemoprotein reductase] + 4 H2O (R05640, EC 1.14.14.154). Catalysed by sterol 14alpha-demethylase: MRGA327_04755.
- 2-Hydroxy-2,4-pentadienoate <=> 4-Hydroxy-2-oxopentanoate. 2-Hydroxy-2,4-pentadienoate + H2O <=> 4-Hydroxy-2-oxopentanoate (R02601, EC 4.2.1.80). Catalysed by 2-keto-4-pentenoate hydratase: MRGA327_21845.
- 4-Hydroxy-2-oxopentanoate <=> Pyruvate + Acetaldehyde. Acetaldehyde + Pyruvate <=> 4-Hydroxy-2-oxopentanoate (R00750, EC 4.1.3.39). Catalysed by 4-hydroxy 2-oxovalerate aldolase: MRGA327_21385, MRGA327_21835.
- Acetaldehyde <=> Acetyl-CoA. Acetaldehyde + CoA + NAD+ <=> Acetyl-CoA + NADH + H+ (R00228, EC 1.2.1.10). Catalysed by acetaldehyde dehydrogenase: MRGA327_21840.
- 3-Oxo-OPC8-CoA <=> OPC6-CoA. OPC6-CoA + Acetyl-CoA <=> CoA + 3-Oxo-OPC8-CoA (R07891, EC 2.3.1.16). Catalysed by acetyl-CoA acyltransferase: MRGA327_21905, MRGA327_21960, MRGA327_17095.
- 3-Oxo-OPC6-CoA <=> OPC4-CoA. OPC4-CoA + Acetyl-CoA <=> CoA + 3-Oxo-OPC6-CoA (R07895, EC 2.3.1.16). Catalysed by acetyl-CoA acyltransferase: MRGA327_21905, MRGA327_21960, MRGA327_17095.
- 3-Oxo-OPC4-CoA <=> (+)-7-Isojasmonic acid CoA. (+)-7-Isojasmonic acid CoA + Acetyl-CoA <=> CoA + 3-Oxo-OPC4-CoA (R07899, EC 2.3.1.16). Catalysed by acetyl-CoA acyltransferase: MRGA327_21905, MRGA327_21960, MRGA327_17095.
- (2S)-Ethylmalonyl-CoA <=> (2R)-Ethylmalonyl-CoA (R09979, EC 5.1.99.1). Catalysed by methylmalonyl-CoA/ethylmalonyl-CoA epimerase: MRGA327_08280.
- 2-Oxoglutarate <=> L-Glutamate. L-Glutamate + NADP+ + H2O <=> 2-Oxoglutarate + Ammonia + NADPH + H+ (R00248, EC 1.4.1.13). Catalysed by glutamate synthase (NADPH) small chain: gltD (MRGA327_23760).
- D-Erythrose 4-phosphate + Glycerone phosphate <=> Sedoheptulose 1,7-bisphosphate. Sedoheptulose 1,7-bisphosphate <=> Glycerone phosphate + D-Erythrose 4-phosphate (R01829, EC 4.1.2.13). Catalysed by fructose-bisphosphate aldolase, class II: MRGA327_02300.
- S-Adenosylmethioninamine <=> 5'-Methylthioadenosine. S-Adenosylmethioninamine + Putrescine <=> 5'-Methylthioadenosine + Spermidine (R01920, EC 2.5.1.16). Catalysed by spermidine synthase: MRGA327_16015.
- 5'-Methylthioadenosine <=> S-Methyl-5-thio-D-ribose 1-phosphate. 5'-Methylthioadenosine + Orthophosphate <=> Adenine + S-Methyl-5-thio-D-ribose 1-phosphate (R01402, EC 2.4.2.28). Catalysed by purine-nucleoside/S-methyl-5'-thioadenosine phosphorylase / adenosine deaminase: MRGA327_13260.
- Cobalt-precorrin 4 <=> Cobalt-precorrin 5A. Cobalt-precorrin 4 + S-Adenosyl-L-methionine <=> Cobalt-precorrin 5A + S-Adenosyl-L-homocysteine (R05810, EC 2.1.1.271). Catalysed by precorrin-4/cobalt-precorrin-4 C11-methyltransferase: MRGA327_12750.
- Cobalt-precorrin 6 <=> Cobalt-dihydro-precorrin 6. Cobalt-precorrin 6 + NADH + H+ <=> Cobalt-dihydro-precorrin 6 + NAD+ (R05812, EC 1.3.1.106). Catalysed by precorrin-6A/cobalt-precorrin-6A reductase: MRGA327_12745.
- Cobalt-dihydro-precorrin 6 <=> Cobalt-precorrin 7. Cobalt-dihydro-precorrin 6 + S-Adenosyl-L-methionine <=> Cobalt-precorrin 7 + S-Adenosyl-L-homocysteine + CO2 (R07774, EC 2.1.1.196). Catalysed by precorrin-6B C5,15-methyltransferase / cobalt-precorrin-6B C5,C15-methyltransferase: MRGA327_12755.
- Cobalt-precorrin 7 <=> Cobalt-precorrin 8. Cobalt-precorrin 7 + S-Adenosyl-L-methionine <=> Cobalt-precorrin 8 + S-Adenosyl-L-homocysteine (R07775, EC 2.1.1.289). Catalysed by precorrin-6B C5,15-methyltransferase / cobalt-precorrin-6B C5,C15-methyltransferase: MRGA327_12755.
- Cobalt-precorrin 8 <=> Cobyrinate (R05814, EC 5.4.99.60). Catalysed by precorrin-8X/cobalt-precorrin-8 methylmutase: cobH (MRGA327_12715).
- Geranylgeranyl diphosphate <=> Prephytoene diphosphate. 2 Geranylgeranyl diphosphate <=> Diphosphate + Prephytoene diphosphate (R02065, EC 2.5.1.32). Catalysed by 15-cis-phytoene synthase: MRGA327_20970.
- Prephytoene diphosphate <=> 15-cis-Phytoene. Prephytoene diphosphate <=> Diphosphate + 15-cis-Phytoene (R04218, EC 2.5.1.32). Catalysed by 15-cis-phytoene synthase: MRGA327_20970.
- Dolichyl phosphate D-mannose + [Protein]-L-serine <=> (Man)1 (Ser/Thr)1. Dolichyl phosphate D-mannose + [Protein]-L-serine <=> Dolichyl phosphate + G13027 (R07620, EC 2.4.1.109). Catalysed by dolichyl-phosphate-mannose-protein mannosyltransferase: MRGA327_06300.
- 5-Aminopentanoate <=> 5-Oxopentanoate. 5-Aminopentanoate + 2-Oxoglutarate <=> 5-Oxopentanoate + L-Glutamate (R02274, EC 2.6.1.48). Catalysed by 4-aminobutyrate aminotransferase / (S)-3-amino-2-methylpropionate transaminase / 5-aminovalerate transaminase: MRGA327_15945.
- 5-Oxopentanoate <=> Glutarate. 5-Oxopentanoate + NAD+ + H2O <=> Glutarate + NADH + H+ (R02401, EC 1.2.1.20). Catalysed by succinate-semialdehyde dehydrogenase / glutarate-semialdehyde dehydrogenase: gabD1, gabD2.
- L-2-Aminoadipate 6-semialdehyde <=> L-2-Aminoadipate (R13037). Catalysed by L-aminoadipate-semialdehyde dehydrogenase: MRGA327_20265.
- Precorrin 4 <=> Precorrin 5. S-Adenosyl-L-methionine + Precorrin 4 <=> S-Adenosyl-L-homocysteine + Precorrin 5 (R05181, EC 2.1.1.133). Catalysed by precorrin-4/cobalt-precorrin-4 C11-methyltransferase: MRGA327_12750.
- Precorrin 6X <=> Precorrin 6Y. Precorrin 6Y + NADP+ <=> Precorrin 6X + NADPH + H+ (R05150, EC 1.3.1.54). Catalysed by precorrin-6A/cobalt-precorrin-6A reductase: MRGA327_12745.
- Precorrin 6Y <=> Precorrin 8X. 2 S-Adenosyl-L-methionine + Precorrin 6Y <=> 2 S-Adenosyl-L-homocysteine + Precorrin 8X + CO2 (R05149, EC 2.1.1.132). Catalysed by precorrin-6B C5,15-methyltransferase / cobalt-precorrin-6B C5,C15-methyltransferase: MRGA327_12755.
- Precorrin 8X <=> Hydrogenobyrinate (R05177, EC 5.4.99.61). Catalysed by precorrin-8X/cobalt-precorrin-8 methylmutase: cobH.
- Hydrogenobyrinate a,c diamide <=> Cob(II)yrinate a,c diamide. Hydrogenobyrinate a,c diamide + Cobalt ion + ATP + H2O <=> Cob(II)yrinate a,c diamide + Orthophosphate + ADP + H+ (R05227, EC 6.6.1.2). Catalysed by cobaltochelatase CobN: cobN (MRGA327_12690).
- D-Glycerate <=> 2-Phospho-D-glycerate. D-Glycerate + ATP <=> 2-Phospho-D-glycerate + ADP (R08572, EC 2.7.1.165). Catalysed by glycerate 2-kinase: MRGA327_13605.
- Glycolate + Oxygen <=> Glyoxylate + Hydrogen peroxide (R00475, EC 1.1.3.15). Catalysed by glycolate dehydrogenase FAD-linked subunit: MRGA327_07885.
